# Cardiolipin Biosynthesis CL(20:2(11Z,14Z)/16:1(9Z)/22:6(4Z,7Z,10Z,13Z,16Z,19Z)/20:5(5Z,8Z,11Z,14Z,17Z)) (PW237937)

Organism: Homo sapiens
Category: Metabolic

## Description
Cardiolipin (CL) is an important component of the inner mitochondrial membrane where it constitutes about 20% of the total lipid composition. It is essential for the optimal function of numerous enzymes that are involved in mitochondrial energy metabolism (Wikipedia). Cardiolipin biosynthesis occurs mainly in the mitochondria, but there also exists an alternative synthesis route for CDP-diacylglycerol that takes place in the endoplasmic reticulum. This second route may supplement this pathway. All membrane-localized enzymes are coloured dark green in the image. First, dihydroxyacetone phosphate (or glycerone phosphate) from glycolysis is used by the cytosolic enzyme glycerol-3-phosphate dehydrogenase [NAD(+)] to synthesize sn-glycerol 3-phosphate. Second, the mitochondrial outer membrane enzyme glycerol-3-phosphate acyltransferase esterifies an acyl-group to the sn-1 position of sn-glycerol 3-phosphate to form 1-acyl-sn-glycerol 3-phosphate (lysophosphatidic acid or LPA). Third, the enzyme 1-acyl-sn-glycerol-3-phosphate acyltransferase converts LPA into phosphatidic acid (PA or 1,2-diacyl-sn-glycerol 3-phosphate) by esterifying an acyl-group to the sn-2 position of the glycerol backbone. PA is then transferred to the inner mitochondrial membrane to continue cardiolipin synthesis. Fourth, magnesium-dependent phosphatidate cytidylyltransferase catalyzes the conversion of PA into CDP-diacylglycerol. Fifth, CDP-diacylglycerol--glycerol-3-phosphate 3-phosphatidyltransferase synthesizes phosphatidylglycerophosphate (PGP). Sixth, phosphatidylglycerophosphatase and protein-tyrosine phosphatase dephosphorylates PGP to form phosphatidylglycerol (PG). Last, cardiolipin synthase catalyzes the synthesis of cardiolipin by transferring a phosphatidyl group from a second CDP-diacylglycerol to PG. It requires a divalent metal cation cofactor.

## Proteins
Glycerol-3-phosphate dehydrogenase [NAD(+)], cytoplasmic (GPD1, P21695); 1-Acyl-sn-glycerol-3-phosphate acyltransferase epsilon (AGPAT5, Q9NUQ2); Phosphatidate cytidylyltransferase 2 (CDS2, O95674); CDP-diacylglycerol--glycerol-3-phosphate 3-phosphatidyltransferase, mitochondrial (PGS1, Q32NB8); Phosphatidylglycerophosphatase and protein-tyrosine phosphatase 1 (PTPMT1, Q8WUK0); Cardiolipin synthase (CRLS1, Q9UJA2); Glycerol-3-phosphate acyltransferase

## Genes in the diagram
GPAM

## Metabolites
Coenzyme A; Cytidine monophosphate; Cytidine triphosphate; Dihydroxyacetone phosphate; Eicosadienoyl-CoA; Glycerol 3-phosphate; Hydrogen Ion; LysoPA(20:2(11Z,14Z)/0:0); NAD; NADH; PA(20:2(11Z,14Z)/16:1(9Z)); Palmitoleyl-CoA; PG(16:0/16:0); Phosphate; Pyrophosphate; Water

## Reactions among these elements
1. Dihydroxyacetone phosphate + NADH => Glycerol 3-phosphate + NAD; catalyst: Glycerol-3-phosphate dehydrogenase [NAD(+)], cytoplasmic (GPD1)
2. Eicosadienoyl-CoA + Glycerol 3-phosphate => Coenzyme A + LysoPA(20:2(11Z,14Z)/0:0); catalyst: Glycerol-3-phosphate acyltransferase (GPAM)

## References
PMID 16678169, PMID 21173190, PMID 22409430, PMID 16460752